Cardiolipin Biosynthesis CL(18:0/20:5(5Z,8Z,11Z,14Z,17Z)/18:1(9Z)/22:5(4Z,7Z,10Z,13Z,16Z)) (SMP0337357)

Organism: Mus musculus
Category: Metabolite Pathway / Metabolic

Description:
Cardiolipin (CL) is an important component of the inner mitochondrial membrane where it constitutes about 20% of the total lipid composition. It is essential for the optimal function of numerous enzymes that are involved in mitochondrial energy metabolism (Wikipedia). Cardiolipin biosynthesis occurs mainly in the mitochondria, but there also exists an alternative synthesis route for CDP-diacylglycerol that takes place in the endoplasmic reticulum. This second route may supplement this pathway. All membrane-localized enzymes are coloured dark green in the image. First, dihydroxyacetone phosphate (or glycerone phosphate) from glycolysis is used by the cytosolic enzyme glycerol-3-phosphate dehydrogenase [NAD(+)] to synthesize sn-glycerol 3-phosphate. Second, the mitochondrial outer membrane enzyme glycerol-3-phosphate acyltransferase esterifies an acyl-group to the sn-1 position of sn-glycerol 3-phosphate to form 1-acyl-sn-glycerol 3-phosphate (lysophosphatidic acid or LPA). Third, the enzyme 1-acyl-sn-glycerol-3-phosphate acyltransferase converts LPA into phosphatidic acid (PA or 1,2-diacyl-sn-glycerol 3-phosphate) by esterifying an acyl-group to the sn-2 position of the glycerol backbone. PA is then transferred to the inner mitochondrial membrane to continue cardiolipin synthesis. Fourth, magnesium-dependent phosphatidate cytidylyltransferase catalyzes the conversion of PA into CDP-diacylglycerol. Fifth, CDP-diacylglycerol--glycerol-3-phosphate 3-phosphatidyltransferase synthesizes phosphatidylglycerophosphate (PGP). Sixth, phosphatidylglycerophosphatase and protein-tyrosine phosphatase dephosphorylates PGP to form phosphatidylglycerol (PG). Last, cardiolipin synthase catalyzes the synthesis of cardiolipin by transferring a phosphatidyl group from a second CDP-diacylglycerol to PG. It requires a divalent metal cation cofactor.

Reactions among these elements:
1. Dihydroxyacetone phosphate + NADH => Glycerol 3-phosphate + NAD; enzyme: Glycerol-3-phosphate dehydrogenase [NAD(+)], cytoplasmic (Gpd1)
2. CDP-DG(18:0/20:5(5Z,8Z,11Z,14Z,17Z)) + Glycerol 3-phosphate => PGP(18:0/20:5(5Z,8Z,11Z,14Z,17Z)) + Cytidine monophosphate; enzyme: CDP-diacylglycerol--glycerol-3-phosphate 3-phosphatidyltransferase, mitochondrial
3. LysoPA(18:0/0:0) + Eicosapentaenoyl-CoA => Coenzyme A + PA(18:0/20:5(5Z,8Z,11Z,14Z,17Z)); enzyme: 1-Acyl-sn-glycerol-3-phosphate acyltransferase epsilon

Proteins:
Glycerol-3-phosphate dehydrogenase [NAD(+)], cytoplasmic (Gpd1, P13707); Glycerol-3-phosphate dehydrogenase [NAD(+)], cytoplasmic (Gpd1, Q5DTS5); 1-Acyl-sn-glycerol-3-phosphate acyltransferase epsilon (Agpat5, Q9D1E8); 1-acyl-sn-glycerol-3-phosphate acyltransferase epsilon (Agpat5, Q8CGN6); Phosphatidate cytidylyltransferase 2 (Cds2, Q99L43); Phosphatidate cytidylyltransferase 2 (Cds2, Q6NSU1); CDP-diacylglycerol--glycerol-3-phosphate 3-phosphatidyltransferase, mitochondrial (Pgs1, Q8BHF7); CDP-diacylglycerol--glycerol-3-phosphate 3-phosphatidyltransferase, mitochondrial (Pgs1, Q8R4R7); Phosphatidylglycerophosphatase and protein-tyrosine phosphatase 1 (Ptpmt1, Q66GT5); Phosphatidylglycerophosphatase and protein-tyrosine phosphatase 1 (Ptpmt1, Q9D622); Glycerol-3-phosphate acyltransferase; Cardiolipin synthase

Genes in the diagram:
Gpam, Crls1

Metabolites:
CDP-DG(18:0/20:5(5Z,8Z,11Z,14Z,17Z)); CDP-DG(18:1(9Z)/22:5(4Z,7Z,10Z,13Z,16Z)); Coenzyme A; Cytidine monophosphate; Cytidine triphosphate; Dihydroxyacetone phosphate; Eicosapentaenoyl-CoA; Glycerol 3-phosphate; Heptadecanoyl-CoA; Hydrogen Ion; LysoPA(18:0/0:0); NAD; NADH; PA(18:0/20:5(5Z,8Z,11Z,14Z,17Z)); PG(16:0/16:0); PGP(18:0/20:5(5Z,8Z,11Z,14Z,17Z)); Phosphate; Pyrophosphate; Water

References:
PMID 3027100, PMID 3755721, PMID 3015943, PMID 1721057, PMID 16682971, PMID 16141072